One subsystem of LR_RA (itsamit/BovineGut), a genome-scale metabolic model of an organism or community that the file does not name: 40 reactions and 30 genes.
The model file names no subsystems; reactions are grouped by the subsystem or pathway that their identifiers have in BiGG, VMH, KEGG or MetaCyc, so a group may be only a fragment of its pathway.

reaction | equation | compartment | EC | gene rule | PMID
ATP:L-glutamate 5-phosphotransferase | ATP + L-Glutamate <=> L-Glutamyl 5-phosphate + ADP | c0ra | 2.7.2.11 | fig|6666666.1104744.peg.3198 | -
L glutamate 5 semialdehyde NADP plus 5 oxidoreductase phosphorylating | NADPH + H+ + L-Glutamyl 5-phosphate => NADP + Phosphate + L-Glutamate5-semialdehyde | c0ra | 1.2.1.41 | fig|6666666.1104744.peg.3194 | -
L-glutamate 5-semialdehyde dehydratase (spontaneous) | L-Glutamate5-semialdehyde => 1-Pyrroline-5-carboxylate + H2O + H+ | c0ra | - | unknown gene | -
L-Proline:NADP+ 5-oxidoreductase | NADP + L-Proline <=> NADPH + 2 H+ + 1-Pyrroline-5-carboxylate | c0ra | 1.5.1.2 | fig|6666666.1104744.peg.2684 | -
L-Proline:NAD+ 5-oxidoreductase | NAD + L-Proline <=> NADH + 2 H+ + 1-Pyrroline-5-carboxylate | c0ra | 1.5.1.2 | fig|6666666.1104744.peg.2684 | -
L-Ornithine:2-oxo-acid aminotransferase | L-Glutamate5-semialdehyde + L-Glutamate => 2-Oxoglutarate + Ornithine | c0ra | 2.6.1.13 | unknown gene | -
N2-Acetyl-L-ornithine:L-glutamate N-acetyltransferase | N-Acetylornithine + L-Glutamate <=> Ornithine + N-Acetyl-L-glutamate | c0ra | 2.3.1.35 | fig|6666666.1104744.peg.2242 | -
L ornithine carboxy lyase putrescine forming | Ornithine + H+ => Putrescine + CO2 | c0ra | 4.1.1.17 | fig|6666666.1104744.peg.1133 or fig|6666666.1104744.peg.4278 | -
L Arginine 4 aminobutanoate amidinotransferase | GABA + L-Arginine <=> 4-Guanidinobutanoate + Ornithine | c0ra | 2.1.4.1 | fig|6666666.1104744.peg.1749 | -
Carbamoyl-phosphate:L-ornithine carbamoyltransferase | Ornithine + Carbamoylphosphate => Phosphate + H+ + Citrulline | c0ra | 2.1.3.3 | fig|6666666.1104744.peg.2251 | -
Acetyl-CoA:L-glutamate N-acetyltransferase | Acetyl-CoA + L-Glutamate => N-Acetyl-L-glutamate + CoA + H+ | c0ra | 2.3.1.1 | fig|6666666.1104744.peg.237 or fig|6666666.1104744.peg.2242 | -
Creatinine iminohydrolase | Creatinine + H2O + H+ <=> N-Methylhydantoin + NH3 | c0ra | 3.5.4.1, 3.5.4.21 | fig|6666666.1104744.peg.1767 or fig|6666666.1104744.peg.1782 | -
1-Pyrroline-4-hydroxy-2-carboxylate aminohydrolase (decyclizing) | 2,5-Dioxopentanoate + NH3 => 1-Pyrroline-4-hydroxy-2-carboxylate + H2O + H+ | c0ra | 3.5.4.22 | fig|6666666.1104744.peg.1765 | -
gamma-glutamyl-gamma aminobutyric acid dehydrogenase | gamma-glutamyl-gamma-butyraldehyde + H2O + NADP => gamma-Glutamyl-GABA + NADPH + 2 H+ | c0ra | 1.2.1.- | fig|6666666.1104744.peg.2404 | -
L arginine carboxy lyase agmatine forming | L-Arginine + H+ => Agmatine + CO2 | c0ra | 4.1.1.19 | fig|6666666.1104744.peg.2994 or fig|6666666.1104744.peg.1341 | -
Agmatine amidinohydrolase | H2O + Agmatine => Urea + Putrescine | c0ra | 3.5.3.11 | fig|6666666.1104744.peg.1349 | -
4-aminobutanal:NAD+ 1-oxidoreductase | 4-Aminobutanal + H2O + NAD => NADH + 2 H+ + GABA | c0ra | 1.2.1.-, 1.2.1.19, 1.2.1.3 | fig|6666666.1104744.peg.2404 | -
rxn05126 | H2O + NAD + gamma-glutamyl-gamma-butyraldehyde => NADH + 2 H+ + gamma-Glutamyl-GABA | c0ra | 1.2.1.- | fig|6666666.1104744.peg.2404 | -
N acetyl L glutamate 5 semialdehyde NADP plus 5 oxidoreductase phosphrylating | n-acetylglutamyl-phosphate + NADPH + H+ => 2-Acetamido-5-oxopentanoate + NADP + Phosphate | c0ra | 1.2.1.38 | fig|6666666.1104744.peg.2240 | -
gamma-glutamyl-gamma aminobutyric acid dehydrogenase | gamma-glutamyl-gamma-butyraldehyde + H2O + NADP => gamma-Glutamyl-GABA + NADPH + 2 H+ | c0lr | 1.2.1.- | fig|6666666.1104740.peg.1033 | -
L-Arginine iminohydrolase | H2O + L-Arginine => NH3 + Citrulline | c0lr | 3.5.3.6 | fig|6666666.1104740.peg.1792 or fig|6666666.1104740.peg.1792 | -
4-Guanidinobutanamide amidohydrolase | 4-Guanidinobutanamide + H2O => 4-Guanidinobutanoate + NH3 | c0lr | 3.5.1.4 | fig|6666666.1104740.peg.418 | -
4-Guanidinobutanoate amidinohydrolase | H2O + 4-Guanidinobutanoate <=> GABA + Urea | c0lr | 3.5.3.7 | fig|6666666.1104740.peg.567 | -
L-Proline:NADP+ 5-oxidoreductase | NADP + L-Proline <=> NADPH + 2 H+ + 1-Pyrroline-5-carboxylate | c0lr | 1.5.1.2 | fig|6666666.1104740.peg.482 | -
L-Proline:NAD+ 5-oxidoreductase | NAD + L-Proline <=> NADH + 2 H+ + 1-Pyrroline-5-carboxylate | c0lr | 1.5.1.2 | fig|6666666.1104740.peg.482 | -
carbamoyl-phosphate:N2-acetyl-L-ornithine carbamoyltransferase | Carbamoylphosphate + N-Acetylornithine => N-Acetyl-L-citrulline + Phosphate + H+ | c0lr | 2.1.3.9 | fig|6666666.1104740.peg.1201 | -
4-aminobutanal:NAD+ 1-oxidoreductase | 4-Aminobutanal + H2O + NAD => NADH + 2 H+ + GABA | c0lr | 1.2.1.-, 1.2.1.19, 1.2.1.3 | fig|6666666.1104740.peg.1033 | -
rxn05126 | H2O + NAD + gamma-glutamyl-gamma-butyraldehyde => NADH + 2 H+ + gamma-Glutamyl-GABA | c0lr | 1.2.1.- | fig|6666666.1104740.peg.1033 | -
N2-succinyl-L-arginine iminohydrolase (decarboxylating) | N2-Succinyl-L-arginine + 2 H2O + 2 H+ => N2-Succinyl-L-ornithine + CO2 + 2 NH3 | c0lr | 2.6.1.69, 3.5.3.23 | fig|6666666.1104740.peg.1792 | -
ATP:L-glutamate 5-phosphotransferase | L-Glutamate + ATP <=> L-Glutamyl 5-phosphate + ADP | c0lr | 2.7.2.11 | fig|6666666.1104740.peg.74 | -
L glutamate 5 semialdehyde NADP plus 5 oxidoreductase phosphorylating | NADPH + H+ + L-Glutamyl 5-phosphate => NADP + L-Glutamate5-semialdehyde + Phosphate | c0lr | 1.2.1.41 | fig|6666666.1104740.peg.73 | -
L-glutamate 5-semialdehyde dehydratase (spontaneous) | L-Glutamate5-semialdehyde => 1-Pyrroline-5-carboxylate + H2O + H+ | c0lr | - | unknown gene | -
L-Ornithine:2-oxo-acid aminotransferase | L-Glutamate + L-Glutamate5-semialdehyde => 2-Oxoglutarate + Ornithine | c0lr | 2.6.1.13 | unknown gene | -
N2-Acetyl-L-ornithine:2-oxoglutarate aminotransferase | 2-Oxoglutarate + N-Acetylornithine <=> L-Glutamate + 2-Acetamido-5-oxopentanoate | c0lr | 2.6.1.11 | - | -
Acetyl-CoA:L-glutamate N-acetyltransferase | Acetyl-CoA + L-Glutamate => N-Acetyl-L-glutamate + CoA + H+ | c0lr | 2.3.1.1 | fig|6666666.1104740.peg.1513 | -
N2-Acetyl-L-ornithine:L-glutamate N-acetyltransferase | N-Acetylornithine + L-Glutamate <=> Ornithine + N-Acetyl-L-glutamate | c0lr | 2.3.1.35 | fig|6666666.1104740.peg.1513 | -
L ornithine carboxy lyase putrescine forming | Ornithine + H+ => Putrescine + CO2 | c0lr | 4.1.1.17 | fig|6666666.1104740.peg.135 or fig|6666666.1104740.peg.1258 | -
Carbamoyl-phosphate:L-ornithine carbamoyltransferase | Ornithine + Carbamoylphosphate => Phosphate + H+ + Citrulline | c0lr | 2.1.3.3 | fig|6666666.1104740.peg.1516 | -
ATP:N-acetyl-L-glutamate 5-phosphotransferase | ATP + N-Acetyl-L-glutamate <=> ADP + n-acetylglutamyl-phosphate | c0lr | 2.7.2.8 | - | -
N acetyl L glutamate 5 semialdehyde NADP plus 5 oxidoreductase phosphrylating | n-acetylglutamyl-phosphate + NADPH + H+ => 2-Acetamido-5-oxopentanoate + NADP + Phosphate | c0lr | 1.2.1.38 | fig|6666666.1104740.peg.1512 | -

Subsystem: Arginine and proline metabolism